One subsystem of Umetamodel (rlr2931/effective-tribble), a genome-scale metabolic model of an organism or community that the file does not name: 8 reactions.
The model file names no subsystems; reactions are grouped by the subsystem or pathway that their identifiers have in BiGG, VMH, KEGG or MetaCyc, so a group may be only a fragment of its pathway.

1. ATP pyruvate 2 O phosphotransferase, EC 2.7.1.40
   Pyruvate + ATP ⇌ H+ + ADP + Phosphoenolpyruvate  (cytosol)

2. Acetaldehyde:NAD+ oxidoreductase, EC 1.2.1.3, 1.2.1.5
   NAD + Acetaldehyde + H2O → 2 H+ + NADH + Acetate  (cytosol)

3. 2-Phospho-D-glycerate 2,3-phosphomutase, EC 5.4.2.1, 5.4.2.11, 5.4.2.12
   2-Phospho-D-glycerate ⇌ 3-Phosphoglycerate  (cytosol)

4. ATP:3-phospho-D-glycerate 1-phosphotransferase, EC 2.7.2.3
   ATP + 3-Phosphoglycerate ⇌ ADP + 1,3-Bisphospho-D-glycerate  (cytosol)

5. pyruvate thiamin diphosphate acetaldehydetransferase decarboxylating, EC 1.2.4.1, 2.2.1.6, 4.1.1.1
   H+ + Pyruvate + TPP → CO2 + 2-Hydroxyethyl-ThPP  (cytosol)

6. alpha-D-Glucose 1-phosphate 1,6-phosphomutase, EC 5.4.2.2, 5.4.2.5
   Glucose-1-phosphate ⇌ D-glucose-6-phosphate  (cytosol)

7. alpha-D-Glucose 6-phosphate ketol-isomerase, EC 5.1.3.15, 5.3.1.9
   D-glucose-6-phosphate ⇌ beta-D-Glucose 6-phosphate  (cytosol)

8. beta-D-Glucose 6-phosphate ketol-isomerase, EC 5.3.1.9
   beta-D-Glucose 6-phosphate ⇌ D-fructose-6-phosphate  (cytosol)

Subsystem: Glycolysis / Gluconeogenesis